Pathway: Cationic antimicrobial peptide (CAMP) resistance - Chlamydia trachomatis G/SotonG1
KEGG pathway ctrg01503
Organism: Chlamydia trachomatis G/SotonG1 (Prokaryotes > Bacteria > Chlamydiota > Chlamydia)
Genes are placed on KEGG's reference pathway by orthology. The organism may not use every step.
Class: Human Diseases > Drug resistance: antimicrobial

Cationic antimicrobial peptides (CAMPs) play an important role in host defense against microbial infection and are key components of the innate immune response. These are found among all classes of life ranging from prokaryotes to humans. In addition to the natural peptides, thousands of synthetic variants have been produced. CAMPs weaken the integrity of the bacterial inner and outer membranes and subsequently kill bacterial cells. On the other hand, bacteria have developed a number of mechanisms against CAMPs. These resistance mechanisms include decreased affinity to CAMPs by substitution of anionic cell surface constituents with cationic molecules; biosynthesis and crosslinking of cell envelope components; external trapping mechanisms that bind or neutralize the CAMPs by direct secretion of proteins, or the release of CAMPs binding molecules from the host cell surface; membrane efflux pumps; and production of peptidases.

[Interactions and regulation (reference wiring, genes placed by orthology)]
- SOTONG1_00563 [lpxA] activates KDO2-lipid A.

[Genes]
- SOTONG1_00277: N-acetylmuramoyl-l-alanine amidase I [K01448; EC 3.5.1.28]
- SOTONG1_00880: serine endoprotease [K04771; EC 3.4.21.107]
- SOTONG1_00563: UDP-N-acetylglucosamine acyltransferase [K00677; EC 2.3.1.129]
